Organism: Mus musculus
Category: Metabolic

Description:
A triglyceride (TG, triacylglycerol, TAG, or triacylglyceride) is an ester derived from glycerol and three fatty acids. Triglycerides are the main constituents of body fat in humans and other animals, as well as vegetable fat. They are also present in the blood to enable the bidirectional transference of adipose fat and blood glucose from the liver, and are a major component of human skin oils (Wikipedia). De novo biosynthesis of triglycerides is also known as the phosphatidic acid pathway, and it is mainly associated with the liver and adipose tissue. All membrane-localized enzymes are coloured dark green in the image. First, dihydroxyacetone phosphate (or glycerone phosphate) from glycolysis is used by the cytosolic enzyme glycerol-3-phosphate dehydrogenase [NAD(+)] to synthesize sn-glycerol 3-phosphate. Second, the mitochondrial outer membrane enzyme glycerol-3-phosphate acyltransferase esterifies an acyl-group to the sn-1 position of sn-glycerol 3-phosphate to form 1-acyl-sn-glycerol 3-phosphate (lysophosphatidic acid or LPA). The next three steps are localized to the endoplasmic reticulum membrane. The enzyme 1-acyl-sn-glycerol-3-phosphate acyltransferase converts LPA into phosphatidic acid (1,2-diacyl-sn-glycerol 3-phosphate) by esterifying an acyl-group to the sn-2 position of the glycerol backbone. Next, magnesium-dependent phosphatidate phosphatase catalyzes the conversion of phosphatidic acid into diacylglycerol. Last, the enzyme diacylglycerol O-acyltransferase synthesizes triacylglycerol from diacylglycerol and a fatty acyl-CoA.

Steps:
1. NADH + Dihydroxyacetone phosphate + Hydrogen Ion => NAD + Glycerol 3-phosphate; enzyme: Glycerol-3-phosphate dehydrogenase [NAD(+)], cytoplasmic (Gpd1)
2. Nonadecanoyl-CoA + Glycerol 3-phosphate => Coenzyme A + LPA(19:0/0:0); enzyme: Glycerol-3-phosphate acyltransferase 1, mitochondrial (Gpam)
3. Transport: LPA(19:0/0:0) [Mitochondrial Outer Membrane] => LPA(19:0/0:0) [Endoplasmic Reticulum Membrane]
4. Nonadecanoyl-CoA + LPA(19:0/0:0) => Coenzyme A + PA(19:0/19:0); enzyme: 1-acyl-sn-glycerol-3-phosphate acyltransferase beta (Agpat2)
5. PA(19:0/19:0) + Water => DG(19:0/19:0/0:0) + Phosphate; enzyme: Phosphatidate phosphatase LPIN1 (Lpin1)
6. DG(19:0/19:0/0:0) + Isodocosanoyl-CoA => Coenzyme A + TG(19:0/19:0/i-22:0); enzyme: Diacylglycerol O-acyltransferase 1 (Dgat1)

Linked pathways:
Glycolysis via Dihydroxyacetone phosphate

Proteins:
Diacylglycerol O-acyltransferase 1 (Dgat1, Q9Z2A7); Glycerol-3-phosphate acyltransferase 1, mitochondrial (Gpam, Q61586); Phosphatidate phosphatase LPIN1 (Lpin1, Q91ZP3); 1-acyl-sn-glycerol-3-phosphate acyltransferase beta (Agpat2, Q8K3K7); Glycerol-3-phosphate dehydrogenase [NAD(+)], cytoplasmic (Gpd1, P13707)

Metabolites:
Coenzyme A; DG(19:0/19:0/0:0); Dihydroxyacetone phosphate; Glycerol 3-phosphate; Hydrogen Ion; Isodocosanoyl-CoA; LPA(19:0/0:0); NAD; NADH; Nonadecanoyl-CoA; PA(19:0/19:0); Phosphate; TG(19:0/19:0/i-22:0); Water

Pathway: De Novo Triacylglycerol Biosynthesis TG(19:0/19:0/i-22:0) (SMP0101616, PW102656)